One subsystem of 574093.3 (emmamglass/PATHGENN), a genome-scale metabolic model of Streptococcus pneumoniae AP200: 11 reactions and 4 genes.
The model file names no subsystems; reactions are grouped by the subsystem or pathway that their identifiers have in BiGG, VMH, KEGG or MetaCyc, so a group may be only a fragment of its pathway.
Identifiers like spn:SP_0073 are KEGG genes, often of other species, which seem to stand in for this genome's matching genes.

- 4-Chlorocatechol + O2 => 5-Chloro-2-hydroxymuconic semialdehyde + H+ in the cytosol. rxn03706 (EC 1.13.11.2), encoded by spn:SP_0073.
- Chloroacetic acid + H2O <=> Cl- + Glycolate + H+ in the cytosol. Chloroacetic acid halidohydrolase (EC 3.8.1.2, 3.8.1.3), encoded by bcir:C2I06_20200.
- 2,4,5-Trichloro-2,5-cyclohexadiene-1-ol + H2O <=> 2,5-Dichloro-2,5-cyclohexadiene-1,4-diol + H+ + Cl- in the cytosol. LINB2-RXN (EC 3.8.1.5), encoded by dia:Dtpsy_1592.
- 1,3,4,6-Tetrachloro-1,4-cyclohexadiene + H2O <=> H+ + Cl- + 2,4,5-Trichloro-2,5-cyclohexadiene-1-ol in the cytosol. 1,3,4,6-Tetrachloro-1,4-cyclohexadiene chlorohydrolase (EC 3.8.1.5), encoded by dia:Dtpsy_1592.
- beta-BHC + H2O <=> beta-2,3,4,5,6-Pentachlorocyclohexanol + H+ + Cl- in the cytosol. beta-hexachlorocyclohexane halidohydrolase (EC 3.8.1.5), encoded by dia:Dtpsy_1592.
- H2O + beta-2,3,4,5,6-Pentachlorocyclohexanol <=> beta-2,3,5,6-Tetrachloro-1,4-cyclohexanediol + H+ + Cl- in the cytosol. beta-2,3,4,5,6-Pentachlorocyclohexanol halidohydrolase (EC 3.8.1.5), encoded by dia:Dtpsy_1592.
- trans-4-Carboxymethylenebut-2-en-4-olide + H2O <=> Maleylacetate + H+ in the cytosol. 4-carboxymethylenebut-2-en-4-olide lactonohydrolase (EC 3.1.1.45), encoded by llu:AKJ09_01258.
- 4-Carboxymethylenebut-2-en-4-olide + H2O <=> H+ + Maleylacetate in the cytosol. 4-Carboxymethylenebut-2-en-4-olide lactonohydrolase (EC 3.1.1.45), encoded by llu:AKJ09_01258.
- 2,5-Dichloro-carboxymethylenebut-2-en-4-olide + H2O => 2,5-Dichloro-4-oxohex-2-enedioate + H+ in the cytosol. 4-carboxymethylenebut-2-en-4-olide lactonohydrolase (EC 3.1.1.45), encoded by llu:AKJ09_01258.
- 2,3,5-Trichlorodienelactone + H2O => 2,3,5-Trichloromaleylacetate + H+ in the cytosol. 2,3,5-trichlorodienelactone lactonohydrolase (EC 3.1.1.45), encoded by llu:AKJ09_01258.
- Protoanemonin + H2O <=> cis-Acetylacrylate + H+ in the cytosol. Protoanemonin lactonohydrolase (EC 3.1.1.45), encoded by llu:AKJ09_01258.

Genes: spn:SP_0073, bcir:C2I06_20200, dia:Dtpsy_1592, llu:AKJ09_01258

Subsystem: Chlorocyclohexane and chlorobenzene degradation